beta-alanine biosynthesis II in an organism or community that the file does not name
Subsystem of GCA_900106755.1 (dienerlab/2026_strain_course), a genome-scale metabolic model of an organism or community that the file does not name. It holds 3 reactions and 1 gene.

- ATP + CoA + Propionate → H+ + AMP + PPi + Propionyl-CoA in the cytosol. Propanoate:CoA ligase (AMP-forming) (EC 6.2.1.17), encoded by FNNN01000042_1_7.
- ATP + Propionate → PPi + Propionyladenylate in the cytosol. ATP:propanoate adenylyltransferase (EC 6.2.1.17), encoded by FNNN01000042_1_7.
- CoA + Propionyladenylate → H+ + AMP + Propionyl-CoA in the cytosol. Propionyladenylate:CoA propionyltransferase (EC 6.2.1.17), encoded by FNNN01000042_1_7.